UTI89 (PaulineGHG/aucomana): glutaryl-CoA degradation
Organism: an organism or community that the file does not name
5 reactions and 9 genes.

reaction | equation | compartment | EC | gene rule | PMID
ACETYL-COA-ACETYLTRANSFER-RXN: acetyl-CoA acetyltransferase | 2 acetyl-CoA <-> CoA + acetoacetyl-CoA | cytosol | - | (UTI89_C4430) or (UTI89_C2626) or (UTI89_C2506) or (UTI89_C3247) | -
RXN-11662: putative enzyme | (S)-3-hydroxybutanoyl-CoA + NAD+ <-> acetoacetyl-CoA + NADH + H+ | cytosol | - | (UTI89_C4431) or (UTI89_C2220) or (UTI89_C2625) | -
GLUTARYL-COA-DEHYDROG-RXN: hypothetical protein YdiD | glutaryl-CoA + an oxidized electron-transfer flavoprotein + H+ <-> (E)-glutaconyl-CoA + a reduced electron-transfer flavoprotein | cytosol | - | UTI89_C1894 | -
GLUTACONYL-COA-DECARBOXYLASE-RXN: hypothetical protein YdiD | (E)-glutaconyl-CoA + H+ -> CO2 + crotonyl-CoA | cytosol | - | UTI89_C1894 | -
RXN-11667: (S)-3-hydroxybutanoyl-CoA dehydrogenase | (S)-3-hydroxybutanoyl-CoA <-> H2O + crotonyl-CoA | cytosol | - | (UTI89_C2625) or (UTI89_C4622) | -

Genes: UTI89_C4430, UTI89_C2626, UTI89_C2506, UTI89_C3247, UTI89_C1894, UTI89_C4431, UTI89_C2220, UTI89_C2625, UTI89_C4622